Pathway: Fatty acid metabolism - Prunus mume (Japanese apricot)
KEGG pathway pmum01212
Organism: Prunus mume (Japanese apricot) (Eukaryotes > Plants > Eudicots > Rose family)
The steps and any description are KEGG's general ones. This genome's genes are matched to them by orthology.
Class: Pathway map

[Fatty acid biosynthesis, elongation (module M00083, complete in this genome)]
1) Acetyl-[acyl-carrier protein] + Malonyl-[acyl-carrier protein] => Acetoacetyl-[acp]. Acetyl-[acyl-carrier protein] + Malonyl-[acyl-carrier protein] <=> Acetoacetyl-[acp] + CO2 + Acyl-carrier protein (R04355, EC 2.3.1.179). Catalysed by 3-oxoacyl-[acyl-carrier-protein] synthase II: KASI (103325100), 103327760, 103329180, 103337762, 103340622.
2) Acetoacetyl-[acp] => (3R)-3-Hydroxybutanoyl-[acyl-carrier protein]. (3R)-3-Hydroxybutanoyl-[acyl-carrier protein] + NADP+ <=> Acetoacetyl-[acp] + NADPH + H+ (R04533, EC 1.1.1.100). Catalysed by 3-oxoacyl-[acyl-carrier protein] reductase: 103321971, 103327290, 103336023, 103336088, 103338216.
3) (3R)-3-Hydroxybutanoyl-[acyl-carrier protein] => But-2-enoyl-[acyl-carrier protein]. (3R)-3-Hydroxybutanoyl-[acyl-carrier protein] <=> But-2-enoyl-[acyl-carrier protein] + H2O (R04428, EC 4.2.1.59). Catalysed by 3-hydroxyacyl-[acyl-carrier-protein] dehydratase: 103319171.
4) But-2-enoyl-[acyl-carrier protein] => Butyryl-[acp]. Butyryl-[acp] + NAD+ <=> But-2-enoyl-[acyl-carrier protein] + NADH + H+ (R04429, EC 1.3.1.9). Catalysed by enoyl-[acyl-carrier protein] reductase I: 103339423, 103341841. Alternatively: Butyryl-[acp] + NADP+ <=> But-2-enoyl-[acyl-carrier protein] + NADPH + H+ (R04430, EC 1.3.1.10, 1.3.1.-). Catalysed by enoyl-[acyl-carrier protein] reductase I: 103339423, 103341841; mitochondrial enoyl-[acyl-carrier protein] reductase / trans-2-enoyl-CoA reductase: 103322361.
5) Butyryl-[acp] + Malonyl-[acyl-carrier protein] => 3-Oxohexanoyl-[acp]. Butyryl-[acp] + Malonyl-[acyl-carrier protein] <=> 3-Oxohexanoyl-[acp] + CO2 + Acyl-carrier protein (R04952, EC 2.3.1.179). Catalysed by 3-oxoacyl-[acyl-carrier-protein] synthase II: KASI, 103327760, 103329180, 103337762, 103340622.
6) 3-Oxohexanoyl-[acp] => (3R)-3-Hydroxyhexanoyl-[acyl-carrier protein]. (3R)-3-Hydroxyhexanoyl-[acyl-carrier protein] + NADP+ <=> 3-Oxohexanoyl-[acp] + NADPH + H+ (R04953, EC 1.1.1.100). Catalysed by 3-oxoacyl-[acyl-carrier protein] reductase: 103321971, 103327290, 103336023, 103336088, 103338216.
7) (3R)-3-Hydroxyhexanoyl-[acyl-carrier protein] => trans-Hex-2-enoyl-[acp]. (3R)-3-Hydroxyhexanoyl-[acyl-carrier protein] <=> trans-Hex-2-enoyl-[acp] + H2O (R04954, EC 4.2.1.59). Catalysed by 3-hydroxyacyl-[acyl-carrier-protein] dehydratase: 103319171.
8) trans-Hex-2-enoyl-[acp] => Hexanoyl-[acp]. Hexanoyl-[acp] + NAD+ <=> trans-Hex-2-enoyl-[acp] + NADH + H+ (R04955, EC 1.3.1.9). Catalysed by enoyl-[acyl-carrier protein] reductase I: 103339423, 103341841. Alternatively: Hexanoyl-[acp] + NADP+ <=> trans-Hex-2-enoyl-[acp] + NADPH + H+ (R04956, EC 1.3.1.10, 1.3.1.-). Catalysed by enoyl-[acyl-carrier protein] reductase I: 103339423, 103341841; mitochondrial enoyl-[acyl-carrier protein] reductase / trans-2-enoyl-CoA reductase: 103322361.
9) Hexanoyl-[acp] + Malonyl-[acyl-carrier protein] => 3-Oxooctanoyl-[acp]. Hexanoyl-[acp] + Malonyl-[acyl-carrier protein] <=> 3-Oxooctanoyl-[acp] + CO2 + Acyl-carrier protein (R04957, EC 2.3.1.179). Catalysed by 3-oxoacyl-[acyl-carrier-protein] synthase II: KASI, 103327760, 103329180, 103337762, 103340622.
10) 3-Oxooctanoyl-[acp] => (3R)-3-Hydroxyoctanoyl-[acyl-carrier protein]. (3R)-3-Hydroxyoctanoyl-[acyl-carrier protein] + NADP+ <=> 3-Oxooctanoyl-[acp] + NADPH + H+ (R04536, EC 1.1.1.100). Catalysed by 3-oxoacyl-[acyl-carrier protein] reductase: 103321971, 103327290, 103336023, 103336088, 103338216.
11) (3R)-3-Hydroxyoctanoyl-[acyl-carrier protein] => trans-Oct-2-enoyl-[acp]. (3R)-3-Hydroxyoctanoyl-[acyl-carrier protein] <=> trans-Oct-2-enoyl-[acp] + H2O (R04537, EC 4.2.1.59). Catalysed by 3-hydroxyacyl-[acyl-carrier-protein] dehydratase: 103319171.
12) trans-Oct-2-enoyl-[acp] => Octanoyl-[acp]. Octanoyl-[acp] + NAD+ <=> trans-Oct-2-enoyl-[acp] + NADH + H+ (R04958, EC 1.3.1.9). Catalysed by enoyl-[acyl-carrier protein] reductase I: 103339423, 103341841. Alternatively: Octanoyl-[acp] + NADP+ <=> trans-Oct-2-enoyl-[acp] + NADPH + H+ (R04959, EC 1.3.1.10, 1.3.1.-). Catalysed by enoyl-[acyl-carrier protein] reductase I: 103339423, 103341841; mitochondrial enoyl-[acyl-carrier protein] reductase / trans-2-enoyl-CoA reductase: 103322361.
13) Octanoyl-[acp] + Malonyl-[acyl-carrier protein] => 3-Oxodecanoyl-[acp]. Octanoyl-[acp] + Malonyl-[acyl-carrier protein] <=> 3-Oxodecanoyl-[acp] + CO2 + Acyl-carrier protein (R04960, EC 2.3.1.179). Catalysed by 3-oxoacyl-[acyl-carrier-protein] synthase II: KASI, 103327760, 103329180, 103337762, 103340622.
14) 3-Oxodecanoyl-[acp] => (3R)-3-Hydroxydecanoyl-[acyl-carrier protein]. (3R)-3-Hydroxydecanoyl-[acyl-carrier protein] + NADP+ <=> 3-Oxodecanoyl-[acp] + NADPH (R04534, EC 1.1.1.100). Catalysed by 3-oxoacyl-[acyl-carrier protein] reductase: 103321971, 103327290, 103336023, 103336088, 103338216.
15) (3R)-3-Hydroxydecanoyl-[acyl-carrier protein] => trans-Dec-2-enoyl-[acp]. (3R)-3-Hydroxydecanoyl-[acyl-carrier protein] <=> trans-Dec-2-enoyl-[acp] + H2O (R04535, EC 4.2.1.59). Catalysed by 3-hydroxyacyl-[acyl-carrier-protein] dehydratase: 103319171.
16) trans-Dec-2-enoyl-[acp] => Decanoyl-[acp]. Decanoyl-[acp] + NAD+ <=> trans-Dec-2-enoyl-[acp] + NADH + H+ (R04961, EC 1.3.1.9). Catalysed by enoyl-[acyl-carrier protein] reductase I: 103339423, 103341841. Alternatively: Decanoyl-[acp] + NADP+ <=> trans-Dec-2-enoyl-[acp] + NADPH + H+ (R04962, EC 1.3.1.10, 1.3.1.-). Catalysed by enoyl-[acyl-carrier protein] reductase I: 103339423, 103341841; mitochondrial enoyl-[acyl-carrier protein] reductase / trans-2-enoyl-CoA reductase: 103322361.
17) Decanoyl-[acp] + Malonyl-[acyl-carrier protein] => 3-Oxododecanoyl-[acp]. Decanoyl-[acp] + Malonyl-[acyl-carrier protein] <=> 3-Oxododecanoyl-[acp] + CO2 + Acyl-carrier protein (R04963, EC 2.3.1.179). Catalysed by 3-oxoacyl-[acyl-carrier-protein] synthase II: KASI, 103327760, 103329180, 103337762, 103340622.
18) 3-Oxododecanoyl-[acp] => (3R)-3-Hydroxydodecanoyl-[acyl-carrier protein]. (3R)-3-Hydroxydodecanoyl-[acyl-carrier protein] + NADP+ <=> 3-Oxododecanoyl-[acp] + NADPH + H+ (R04964, EC 1.1.1.100). Catalysed by 3-oxoacyl-[acyl-carrier protein] reductase: 103321971, 103327290, 103336023, 103336088, 103338216.
19) (3R)-3-Hydroxydodecanoyl-[acyl-carrier protein] => trans-Dodec-2-enoyl-[acp]. (3R)-3-Hydroxydodecanoyl-[acyl-carrier protein] <=> trans-Dodec-2-enoyl-[acp] + H2O (R04965, EC 4.2.1.59). Catalysed by 3-hydroxyacyl-[acyl-carrier-protein] dehydratase: 103319171.
20) trans-Dodec-2-enoyl-[acp] => Dodecanoyl-[acyl-carrier protein]. Dodecanoyl-[acyl-carrier protein] + NAD+ <=> trans-Dodec-2-enoyl-[acp] + NADH + H+ (R04724, EC 1.3.1.9). Catalysed by enoyl-[acyl-carrier protein] reductase I: 103339423, 103341841. Alternatively: Dodecanoyl-[acyl-carrier protein] + NADP+ <=> trans-Dodec-2-enoyl-[acp] + NADPH + H+ (R04725, EC 1.3.1.10, 1.3.1.-). Catalysed by enoyl-[acyl-carrier protein] reductase I: 103339423, 103341841; mitochondrial enoyl-[acyl-carrier protein] reductase / trans-2-enoyl-CoA reductase: 103322361.
21) Dodecanoyl-[acyl-carrier protein] + Malonyl-[acyl-carrier protein] => 3-Oxotetradecanoyl-[acp]. Dodecanoyl-[acyl-carrier protein] + Malonyl-[acyl-carrier protein] <=> 3-Oxotetradecanoyl-[acp] + CO2 + Acyl-carrier protein (R04726, EC 2.3.1.179). Catalysed by 3-oxoacyl-[acyl-carrier-protein] synthase II: KASI, 103327760, 103329180, 103337762, 103340622.
22) 3-Oxotetradecanoyl-[acp] => (3R)-3-Hydroxytetradecanoyl-[acyl-carrier protein]. (3R)-3-Hydroxytetradecanoyl-[acyl-carrier protein] + NADP+ <=> 3-Oxotetradecanoyl-[acp] + NADPH + H+ (R04566, EC 1.1.1.100). Catalysed by 3-oxoacyl-[acyl-carrier protein] reductase: 103321971, 103327290, 103336023, 103336088, 103338216.
23) (3R)-3-Hydroxytetradecanoyl-[acyl-carrier protein] => trans-Tetradec-2-enoyl-[acp]. (3R)-3-Hydroxytetradecanoyl-[acyl-carrier protein] <=> trans-Tetradec-2-enoyl-[acp] + H2O (R04568, EC 4.2.1.59). Catalysed by 3-hydroxyacyl-[acyl-carrier-protein] dehydratase: 103319171.
24) trans-Tetradec-2-enoyl-[acp] => Tetradecanoyl-[acp]. Tetradecanoyl-[acp] + NAD+ <=> trans-Tetradec-2-enoyl-[acp] + NADH + H+ (R04966, EC 1.3.1.9). Catalysed by enoyl-[acyl-carrier protein] reductase I: 103339423, 103341841. Alternatively: Tetradecanoyl-[acp] + NADP+ <=> trans-Tetradec-2-enoyl-[acp] + NADPH + H+ (R04967, EC 1.3.1.10, 1.3.1.-). Catalysed by enoyl-[acyl-carrier protein] reductase I: 103339423, 103341841; mitochondrial enoyl-[acyl-carrier protein] reductase / trans-2-enoyl-CoA reductase: 103322361.
25) Tetradecanoyl-[acp] + Malonyl-[acyl-carrier protein] => 3-Oxohexadecanoyl-[acp]. Tetradecanoyl-[acp] + Malonyl-[acyl-carrier protein] <=> 3-Oxohexadecanoyl-[acp] + CO2 + Acyl-carrier protein (R04968, EC 2.3.1.179). Catalysed by 3-oxoacyl-[acyl-carrier-protein] synthase II: KASI, 103327760, 103329180, 103337762, 103340622.
26) 3-Oxohexadecanoyl-[acp] => (3R)-3-Hydroxypalmitoyl-[acyl-carrier protein]. (3R)-3-Hydroxypalmitoyl-[acyl-carrier protein] + NADP+ <=> 3-Oxohexadecanoyl-[acp] + NADPH + H+ (R04543, EC 1.1.1.100). Catalysed by 3-oxoacyl-[acyl-carrier protein] reductase: 103321971, 103327290, 103336023, 103336088, 103338216.
27) (3R)-3-Hydroxypalmitoyl-[acyl-carrier protein] => trans-Hexadec-2-enoyl-[acp]. (3R)-3-Hydroxypalmitoyl-[acyl-carrier protein] <=> trans-Hexadec-2-enoyl-[acp] + H2O (R04544, EC 4.2.1.59). Catalysed by 3-hydroxyacyl-[acyl-carrier-protein] dehydratase: 103319171.
28) trans-Hexadec-2-enoyl-[acp] => Hexadecanoyl-[acp]. Hexadecanoyl-[acp] + NAD+ <=> trans-Hexadec-2-enoyl-[acp] + NADH + H+ (R04969, EC 1.3.1.9). Catalysed by enoyl-[acyl-carrier protein] reductase I: 103339423, 103341841. Alternatively: Hexadecanoyl-[acp] + NADP+ <=> trans-Hexadec-2-enoyl-[acp] + NADPH + H+ (R04970, EC 1.3.1.10, 1.3.1.-). Catalysed by enoyl-[acyl-carrier protein] reductase I: 103339423, 103341841; mitochondrial enoyl-[acyl-carrier protein] reductase / trans-2-enoyl-CoA reductase: 103322361.

[beta-Oxidation (module M00087, complete in this genome)]
1) Palmitoyl-CoA => trans-Hexadec-2-enoyl-CoA. Palmitoyl-CoA + FAD <=> trans-Hexadec-2-enoyl-CoA + FADH2 (R01279, EC 1.3.3.6, 1.3.8.7). Catalysed by acyl-CoA oxidase: ACX2 (103333571), ACX1 (103337065), 103339462, 103341754, 103342967, 103344116; acyl-CoA dehydrogenase: IBR3 (103323063), 103344185, 103344268.
2) trans-Hexadec-2-enoyl-CoA <=> (S)-3-Hydroxyhexadecanoyl-CoA. (S)-3-Hydroxyhexadecanoyl-CoA <=> trans-Hexadec-2-enoyl-CoA + H2O (R04738, EC 4.2.1.17). Catalysed by enoyl-CoA hydratase: ECHIA (103323179); enoyl-CoA hydratase/3-hydroxyacyl-CoA dehydrogenase: MFP2 (103323034), AIM1 (103340979).
3) (S)-3-Hydroxyhexadecanoyl-CoA <=> 3-Oxopalmitoyl-CoA. (S)-3-Hydroxyhexadecanoyl-CoA + NAD+ <=> 3-Oxopalmitoyl-CoA + NADH + H+ (R04737, EC 1.1.1.211, 1.1.1.35). Catalysed by enoyl-CoA hydratase/3-hydroxyacyl-CoA dehydrogenase: MFP2, AIM1.
4) 3-Oxopalmitoyl-CoA <=> Tetradecanoyl-CoA + Acetyl-CoA. Tetradecanoyl-CoA + Acetyl-CoA <=> CoA + 3-Oxopalmitoyl-CoA (R03991, EC 2.3.1.16). Catalysed by acetyl-CoA acyltransferase 1: 103324319, KAT5 (103334342).
5) Tetradecanoyl-CoA => trans-Tetradec-2-enoyl-CoA. Tetradecanoyl-CoA + FAD <=> trans-Tetradec-2-enoyl-CoA + FADH2 (R03990, EC 1.3.3.6, 1.3.8.7). Catalysed by acyl-CoA oxidase: ACX2, ACX1, 103339462, 103341754, 103342967, 103344116; acyl-CoA dehydrogenase: IBR3, 103344185, 103344268.
6) trans-Tetradec-2-enoyl-CoA <=> (S)-3-Hydroxytetradecanoyl-CoA. (S)-3-Hydroxytetradecanoyl-CoA <=> trans-Tetradec-2-enoyl-CoA + H2O (R04740, EC 4.2.1.17). Catalysed by enoyl-CoA hydratase: ECHIA; enoyl-CoA hydratase/3-hydroxyacyl-CoA dehydrogenase: MFP2, AIM1.
7) (S)-3-Hydroxytetradecanoyl-CoA <=> 3-Oxotetradecanoyl-CoA. (S)-3-Hydroxytetradecanoyl-CoA + NAD+ <=> 3-Oxotetradecanoyl-CoA + NADH (R04739, EC 1.1.1.211, 1.1.1.35). Catalysed by enoyl-CoA hydratase/3-hydroxyacyl-CoA dehydrogenase: MFP2, AIM1.
8) 3-Oxotetradecanoyl-CoA <=> Lauroyl-CoA + Acetyl-CoA. Lauroyl-CoA + Acetyl-CoA <=> CoA + 3-Oxotetradecanoyl-CoA (R03858, EC 2.3.1.16). Catalysed by acetyl-CoA acyltransferase 1: 103324319, KAT5.
9) Lauroyl-CoA => 2-trans-Dodecenoyl-CoA. Lauroyl-CoA + FAD <=> 2-trans-Dodecenoyl-CoA + FADH2 (R03857, EC 1.3.3.6, 1.3.8.7). Catalysed by acyl-CoA oxidase: ACX2, ACX1, 103339462, 103341754, 103342967, 103344116; acyl-CoA dehydrogenase: IBR3, 103344185, 103344268.
10) 2-trans-Dodecenoyl-CoA <=> (S)-3-Hydroxydodecanoyl-CoA. (S)-3-Hydroxydodecanoyl-CoA <=> 2-trans-Dodecenoyl-CoA + H2O (R04170, EC 4.2.1.17). Catalysed by enoyl-CoA hydratase: ECHIA; enoyl-CoA hydratase/3-hydroxyacyl-CoA dehydrogenase: MFP2, AIM1.
11) (S)-3-Hydroxydodecanoyl-CoA <=> 3-Oxododecanoyl-CoA. (S)-3-Hydroxydodecanoyl-CoA + NAD+ <=> 3-Oxododecanoyl-CoA + NADH + H+ (R04741, EC 1.1.1.211, 1.1.1.35). Catalysed by enoyl-CoA hydratase/3-hydroxyacyl-CoA dehydrogenase: MFP2, AIM1.
12) 3-Oxododecanoyl-CoA <=> Decanoyl-CoA + Acetyl-CoA. Decanoyl-CoA + Acetyl-CoA <=> CoA + 3-Oxododecanoyl-CoA (R04742, EC 2.3.1.16). Catalysed by acetyl-CoA acyltransferase 1: 103324319, KAT5.
13) Decanoyl-CoA => trans-Dec-2-enoyl-CoA. Decanoyl-CoA + FAD <=> trans-Dec-2-enoyl-CoA + FADH2 (R04754, EC 1.3.3.6, 1.3.8.7). Catalysed by acyl-CoA oxidase: ACX2, ACX1, 103339462, 103341754, 103342967, 103344116; acyl-CoA dehydrogenase: IBR3, 103344185, 103344268.
14) trans-Dec-2-enoyl-CoA <=> (S)-Hydroxydecanoyl-CoA. (S)-Hydroxydecanoyl-CoA <=> trans-Dec-2-enoyl-CoA + H2O (R04744, EC 4.2.1.17). Catalysed by enoyl-CoA hydratase: ECHIA; enoyl-CoA hydratase/3-hydroxyacyl-CoA dehydrogenase: MFP2, AIM1.
15) (S)-Hydroxydecanoyl-CoA <=> 3-Oxodecanoyl-CoA. (S)-Hydroxydecanoyl-CoA + NAD+ <=> 3-Oxodecanoyl-CoA + NADH + H+ (R04743, EC 1.1.1.211, 1.1.1.35). Catalysed by enoyl-CoA hydratase/3-hydroxyacyl-CoA dehydrogenase: MFP2, AIM1.
16) 3-Oxodecanoyl-CoA <=> Octanoyl-CoA + Acetyl-CoA. Octanoyl-CoA + Acetyl-CoA <=> CoA + 3-Oxodecanoyl-CoA (R03778, EC 2.3.1.16). Catalysed by acetyl-CoA acyltransferase 1: 103324319, KAT5.
17) Octanoyl-CoA => trans-Oct-2-enoyl-CoA. Octanoyl-CoA + FAD <=> trans-Oct-2-enoyl-CoA + FADH2 (R03777, EC 1.3.3.6, 1.3.8.7). Catalysed by acyl-CoA oxidase: ACX2, ACX1, 103339462, 103341754, 103342967, 103344116; acyl-CoA dehydrogenase: IBR3, 103344185, 103344268.
18) trans-Oct-2-enoyl-CoA <=> (S)-3-Hydroxyoctanoyl-CoA. (S)-3-Hydroxyoctanoyl-CoA <=> trans-Oct-2-enoyl-CoA + H2O (R04746, EC 4.2.1.17). Catalysed by enoyl-CoA hydratase: ECHIA; enoyl-CoA hydratase/3-hydroxyacyl-CoA dehydrogenase: MFP2, AIM1.
19) (S)-3-Hydroxyoctanoyl-CoA <=> 3-Oxooctanoyl-CoA. (S)-3-Hydroxyoctanoyl-CoA + NAD+ <=> 3-Oxooctanoyl-CoA + NADH + H+ (R04745, EC 1.1.1.211, 1.1.1.35). Catalysed by enoyl-CoA hydratase/3-hydroxyacyl-CoA dehydrogenase: MFP2, AIM1.
20) 3-Oxooctanoyl-CoA <=> Hexanoyl-CoA + Acetyl-CoA. Hexanoyl-CoA + Acetyl-CoA <=> CoA + 3-Oxooctanoyl-CoA (R04747, EC 2.3.1.16). Catalysed by acetyl-CoA acyltransferase 1: 103324319, KAT5.
21) Hexanoyl-CoA => trans-Hex-2-enoyl-CoA. Hexanoyl-CoA + FAD <=> trans-Hex-2-enoyl-CoA + FADH2 (R04751, EC 1.3.3.6, 1.3.8.7). Catalysed by acyl-CoA oxidase: ACX2, ACX1, 103339462, 103341754, 103342967, 103344116; acyl-CoA dehydrogenase: IBR3, 103344185, 103344268.
22) trans-Hex-2-enoyl-CoA <=> (S)-Hydroxyhexanoyl-CoA. (S)-Hydroxyhexanoyl-CoA <=> trans-Hex-2-enoyl-CoA + H2O (R04749, EC 4.2.1.17). Catalysed by enoyl-CoA hydratase: ECHIA; enoyl-CoA hydratase/3-hydroxyacyl-CoA dehydrogenase: MFP2, AIM1.
23) (S)-Hydroxyhexanoyl-CoA <=> 3-Oxohexanoyl-CoA. (S)-Hydroxyhexanoyl-CoA + NAD+ <=> 3-Oxohexanoyl-CoA + NADH + H+ (R04748, EC 1.1.1.211, 1.1.1.35). Catalysed by enoyl-CoA hydratase/3-hydroxyacyl-CoA dehydrogenase: MFP2, AIM1.
24) 3-Oxohexanoyl-CoA <=> Butanoyl-CoA + Acetyl-CoA. Acetyl-CoA + Butanoyl-CoA <=> CoA + 3-Oxohexanoyl-CoA (R01177, EC 2.3.1.16, 2.3.1.9). Catalysed by acetyl-CoA C-acetyltransferase: AACT1 (103324371), 103329265; acetyl-CoA acyltransferase 1: 103324319, KAT5.
25) Butanoyl-CoA <=> Crotonoyl-CoA. Butanoyl-CoA + FAD <=> FADH2 + Crotonoyl-CoA (R01175, EC 1.3.3.6, 1.3.8.7). Catalysed by acyl-CoA oxidase: ACX2, ACX1, 103339462, 103341754, 103342967, 103344116; acyl-CoA dehydrogenase: IBR3, 103344185, 103344268.
26) Crotonoyl-CoA <=> (S)-3-Hydroxybutanoyl-CoA. (S)-3-Hydroxybutanoyl-CoA <=> Crotonoyl-CoA + H2O (R03026, EC 4.2.1.17). Catalysed by enoyl-CoA hydratase: ECHIA; enoyl-CoA hydratase/3-hydroxyacyl-CoA dehydrogenase: MFP2, AIM1.
27) (S)-3-Hydroxybutanoyl-CoA <=> Acetoacetyl-CoA. (S)-3-Hydroxybutanoyl-CoA + NAD+ <=> Acetoacetyl-CoA + NADH + H+ (R01975, EC 1.1.1.35). Catalysed by enoyl-CoA hydratase/3-hydroxyacyl-CoA dehydrogenase: MFP2, AIM1.
28) Acetoacetyl-CoA <=> Acetyl-CoA. 2 Acetyl-CoA <=> CoA + Acetoacetyl-CoA (R00238, EC 2.3.1.16, 2.3.1.9). Catalysed by acetyl-CoA C-acetyltransferase: AACT1, 103329265; acetyl-CoA acyltransferase 1: 103324319, KAT5.

[Fatty acid biosynthesis, initiation (module M00082, complete in this genome)]
1) Acetyl-CoA => Malonyl-CoA. ATP + Acetyl-CoA + HCO3- <=> ADP + Orthophosphate + Malonyl-CoA (R00742, EC 6.4.1.2). Catalysed by acetyl-CoA carboxylase, biotin carboxylase subunit: CAC2 (103323717), 103326769; acetyl-CoA carboxylase carboxyl transferase subunit alpha: 103331889, CAC3 (103338279); acetyl-CoA carboxylase carboxyl transferase subunit beta: accD (18668040); acetyl-CoA carboxylase biotin carboxyl carrier protein: 103330094, 103338963; acetyl-CoA carboxylase / biotin carboxylase 1: 103332986.
2) Malonyl-CoA => Malonyl-[acyl-carrier protein]. Malonyl-CoA + Acyl-carrier protein <=> CoA + Malonyl-[acyl-carrier protein] (R01626, EC 2.3.1.39). Catalysed by [acyl-carrier-protein] S-malonyltransferase: EMB3147 (103331603).
3) From the substrate of step 1: Acetyl-CoA => Acetyl-[acyl-carrier protein]. Reaction R01624. No gene is listed for this step.
4) Acetyl-[acyl-carrier protein] + Malonyl-[acyl-carrier protein] => Acetoacetyl-[acp]. Reaction R04355 (KASI, 103327760, 103329180, 103337762, 103340622), as in step 1 of module M00083.
  Alternative to steps 3-4: Acetyl-CoA + Malonyl-[acyl-carrier protein] => Acetoacetyl-[acp]. Acetyl-CoA + Malonyl-[acyl-carrier protein] <=> Acetoacetyl-[acp] + CoA + CO2 (R10707, EC 2.3.1.180). Catalysed by 3-oxoacyl-[acyl-carrier-protein] synthase III: 103337212.

[beta-Oxidation, peroxisome, VLCFA (module M00861, partly present)]
1) (6Z,9Z,12Z,15Z,18Z,21Z)-Tetracosahexaenoyl-CoA => (2E,6Z,9Z,12Z,15Z,18Z,21Z)-Tetracosaheptaenoyl-CoA. (6Z,9Z,12Z,15Z,18Z,21Z)-Tetracosahexaenoyl-CoA + Oxygen <=> (2E,6Z,9Z,12Z,15Z,18Z,21Z)-Tetracosaheptaenoyl-CoA + Hydrogen peroxide (R07934, EC 1.3.3.6). Catalysed by acyl-CoA oxidase: ACX2, ACX1, 103339462, 103341754, 103342967, 103344116.
2) (2E,6Z,9Z,12Z,15Z,18Z,21Z)-Tetracosaheptaenoyl-CoA => (3R,6Z,9Z,12Z,15Z,18Z,21Z)-3-Hydroxytetracosahexaenoyl-CoA. Reaction R07935. No gene is listed for this step.
3) (3R,6Z,9Z,12Z,15Z,18Z,21Z)-3-Hydroxytetracosahexaenoyl-CoA => (6Z,9Z,12Z,15Z,18Z,21Z)-3-Oxotetracosahexaenoyl-CoA. Reaction R07936. No gene is listed for this step.
4) (6Z,9Z,12Z,15Z,18Z,21Z)-3-Oxotetracosahexaenoyl-CoA => (4Z,7Z,10Z,13Z,16Z,19Z)-Docosahexaenoyl-CoA. (4Z,7Z,10Z,13Z,16Z,19Z)-Docosahexaenoyl-CoA + Acetyl-CoA <=> CoA + (6Z,9Z,12Z,15Z,18Z,21Z)-3-Oxotetracosahexaenoyl-CoA (R07937, EC 2.3.1.16). Catalysed by acetyl-CoA acyltransferase 1: 103324319, KAT5.
5) New starting compound: (6Z,9Z,12Z,15Z,18Z)-Tetracosapentaenoyl-CoA => (2E,6Z,9Z,12Z,15Z,18Z)-Tetracosahexaenoyl-CoA. (6Z,9Z,12Z,15Z,18Z)-Tetracosapentaenoyl-CoA + Oxygen <=> (2E,6Z,9Z,12Z,15Z,18Z)-Tetracosahexaenoyl-CoA + Hydrogen peroxide (R07950, EC 1.3.3.6). Catalysed by acyl-CoA oxidase: ACX2, ACX1, 103339462, 103341754, 103342967, 103344116.
6) (2E,6Z,9Z,12Z,15Z,18Z)-Tetracosahexaenoyl-CoA => (3R,6Z,9Z,12Z,15Z,18Z)-3-Hydroxytetracosapentaenoyl-CoA. Reaction R07951. No gene is listed for this step.
7) (3R,6Z,9Z,12Z,15Z,18Z)-3-Hydroxytetracosapentaenoyl-CoA => (6Z,9Z,12Z,15Z,18Z)-3-Oxotetracosapentaenoyl-CoA. Reaction R07952. No gene is listed for this step.
8) (6Z,9Z,12Z,15Z,18Z)-3-Oxotetracosapentaenoyl-CoA => (4Z,7Z,10Z,13Z,16Z)-Docosapentaenoyl-CoA. (4Z,7Z,10Z,13Z,16Z)-Docosapentaenoyl-CoA + Acetyl-CoA <=> CoA + (6Z,9Z,12Z,15Z,18Z)-3-Oxotetracosapentaenoyl-CoA (R07953, EC 2.3.1.16). Catalysed by acetyl-CoA acyltransferase 1: 103324319, KAT5.

[Further reactions]
  trans-Hex-2-enoyl-CoA => Hexanoyl-CoA. trans-Hex-2-enoyl-CoA + NADPH + H+ <=> Hexanoyl-CoA + NADP+ (R06985, EC 1.3.1.38). Catalysed by mitochondrial enoyl-[acyl-carrier protein] reductase / trans-2-enoyl-CoA reductase: 103322361.
  trans-Oct-2-enoyl-CoA => Octanoyl-CoA. Octanoyl-CoA + NADP+ <=> trans-Oct-2-enoyl-CoA + NADPH + H+ (R03776, EC 1.3.1.38). Catalysed by mitochondrial enoyl-[acyl-carrier protein] reductase / trans-2-enoyl-CoA reductase: 103322361.
  trans-Dec-2-enoyl-CoA => Decanoyl-CoA. Decanoyl-CoA + NADP+ <=> trans-Dec-2-enoyl-CoA + NADPH + H+ (R04753, EC 1.3.1.38). Catalysed by mitochondrial enoyl-[acyl-carrier protein] reductase / trans-2-enoyl-CoA reductase: 103322361.
  2-trans-Dodecenoyl-CoA => Lauroyl-CoA. Lauroyl-CoA + NADP+ <=> 2-trans-Dodecenoyl-CoA + NADPH + H+ (R03856, EC 1.3.1.38). Catalysed by mitochondrial enoyl-[acyl-carrier protein] reductase / trans-2-enoyl-CoA reductase: 103322361.
  trans-Tetradec-2-enoyl-CoA => Tetradecanoyl-CoA. Tetradecanoyl-CoA + NADP+ <=> trans-Tetradec-2-enoyl-CoA + NADPH + H+ (R03989, EC 1.3.1.38). Catalysed by mitochondrial enoyl-[acyl-carrier protein] reductase / trans-2-enoyl-CoA reductase: 103322361.
  trans-Hexadec-2-enoyl-CoA => Palmitoyl-CoA. Palmitoyl-CoA + NADP+ <=> trans-Hexadec-2-enoyl-CoA + NADPH + H+ (R01278, EC 1.3.1.38). Catalysed by mitochondrial enoyl-[acyl-carrier protein] reductase / trans-2-enoyl-CoA reductase: 103322361.
  Hexadecanoic acid => Palmitoyl-CoA. ATP + Hexadecanoic acid + CoA <=> AMP + Palmitoyl-CoA + Diphosphate (R01280, EC 6.2.1.3). Catalysed by long-chain-fatty-acid---CoA ligase: LACS9 (103319832), 103322589, 103322616, 103322791, 103327297, LACS8 (103329131), LACS2 (103335495), 103337649, LACS7 (103344630).
  Hexadecanoyl-[acp] => Hexadecanoic acid. Hexadecanoyl-[acp] + H2O <=> Acyl-carrier protein + Hexadecanoic acid (R01706, EC 3.1.2.14). Catalysed by fatty acyl-ACP thioesterase B: 103338095, FATB (103340987).
  Hexadecanoyl-[acp] => 3-Oxostearoyl-[acp]. Hexadecanoyl-[acp] + Malonyl-[acyl-carrier protein] <=> 3-Oxostearoyl-[acp] + Acyl-carrier protein + CO2 (R07762, EC 2.3.1.179). Catalysed by 3-oxoacyl-[acyl-carrier-protein] synthase II: KASI, 103327760, 103329180, 103337762, 103340622.
  3-Oxostearoyl-[acp] => (3R)-3-Hydroxyoctadecanoyl-[acyl-carrier protein]. 3-Oxostearoyl-[acp] + NADPH + H+ <=> (3R)-3-Hydroxyoctadecanoyl-[acyl-carrier protein] + NADP+ (R07763, EC 1.1.1.100). Catalysed by 3-oxoacyl-[acyl-carrier protein] reductase: 103321971, 103327290, 103336023, 103336088, 103338216.
  (3R)-3-Hydroxyoctadecanoyl-[acyl-carrier protein] => (2E)-Octadecenoyl-[acp]. (3R)-3-Hydroxyoctadecanoyl-[acyl-carrier protein] <=> (2E)-Octadecenoyl-[acp] + H2O (R07764, EC 2.3.1.-, 4.2.1.-). Catalysed by 3-hydroxyacyl-[acyl-carrier-protein] dehydratase: 103319171.
  (2E)-Octadecenoyl-[acp] => Octadecanoyl-[acyl-carrier protein]. (2E)-Octadecenoyl-[acp] + NADH + H+ <=> Octadecanoyl-[acyl-carrier protein] + NAD+ (R07765, EC 1.3.1.9). Catalysed by enoyl-[acyl-carrier protein] reductase I: 103339423, 103341841.
  Links Octadecanoyl-[acyl-carrier protein] and Oleoyl-[acyl-carrier protein]. Octadecanoyl-[acyl-carrier protein] + 2 Reduced ferredoxin + Oxygen + 2 H+ <=> Oleoyl-[acyl-carrier protein] + 2 Oxidized ferredoxin + 2 H2O (R03370, EC 1.14.19.2). Catalysed by acyl-[acyl-carrier protein] desaturase: 103318884, 103318885, 103322349, FTM1 (103336423).
  Palmitoyl-CoA => Hexadecanoic acid. Palmitoyl-CoA + H2O <=> CoA + Hexadecanoic acid (R01274, EC 3.1.2.22). Catalysed by palmitoyl-protein thioesterase: LOC103331600 (103331600), LOC103337056 (103337056).
  3-Oxostearoyl-CoA => 3-Hydroxyoctadecanoyl-CoA. 3-Oxostearoyl-CoA + NADPH + H+ <=> 3-Hydroxyoctadecanoyl-CoA + NADP+ (R07759, EC 1.1.1.330). Catalysed by 17beta-estradiol 17-dehydrogenase / very-long-chain 3-oxoacyl-CoA reductase: 103321886, 103321887, 103321888, 103321890.
  3-Hydroxyoctadecanoyl-CoA => (2E)-Octadecenoyl-CoA. 3-Hydroxyoctadecanoyl-CoA <=> (2E)-Octadecenoyl-CoA + H2O (R07760, EC 4.2.1.134). Catalysed by very-long-chain (3R)-3-hydroxyacyl-CoA dehydratase: 103322718, PAS2 (103334912).
  (2E)-Octadecenoyl-CoA => Stearoyl-CoA. (2E)-Octadecenoyl-CoA + NADPH + H+ <=> Stearoyl-CoA + NADP+ (R07761, EC 1.3.1.93). Catalysed by very-long-chain enoyl-CoA reductase: CER10 (103332647).
  Links Oleoyl-CoA and Linoleoyl-CoA. Oleoyl-CoA + 2 Ferrocytochrome b5 + Oxygen + 2 H+ <=> Linoleoyl-CoA + 2 Ferricytochrome b5 + 2 H2O (R11043, EC 1.14.19.6). Catalysed by omega-6 fatty acid desaturase / acyl-lipid omega-6 desaturase (Delta-12 desaturase): FAD2 (103339420), 103341921.
  Malonate => Malonyl-CoA. ATP + Malonate + CoA <=> AMP + Diphosphate + Malonyl-CoA (R12300, EC 6.2.1.76, 6.2.1.-). Catalysed by malonyl-CoA/methylmalonyl-CoA synthetase: AAE13 (103327893), 103327908.

[Modules complete in this genome]
  beta-Oxidation, acyl-CoA synthesis (M00086)
  Fatty acid elongation in endoplasmic reticulum (M00415)
  Fatty acid biosynthesis, initiation (M00082)
  Fatty acid biosynthesis, elongation (M00083)
  beta-Oxidation (M00087)
